Cardiolipin Biosynthesis CL(18:2(9Z,12Z)/18:2(9Z,12Z)/18:2(9Z,12Z)/20:3(11Z,14Z,17Z)) (SMP0217689)

Organism: Homo sapiens
Category: Metabolic

Summary
Cardiolipin (CL) is an important component of the inner mitochondrial membrane where it constitutes about 20% of the total lipid composition. It is essential for the optimal function of numerous enzymes that are involved in mitochondrial energy metabolism (Wikipedia). Cardiolipin biosynthesis occurs mainly in the mitochondria, but there also exists an alternative synthesis route for CDP-diacylglycerol that takes place in the endoplasmic reticulum. This second route may supplement this pathway. All membrane-localized enzymes are coloured dark green in the image. First, dihydroxyacetone phosphate (or glycerone phosphate) from glycolysis is used by the cytosolic enzyme glycerol-3-phosphate dehydrogenase [NAD(+)] to synthesize sn-glycerol 3-phosphate. Second, the mitochondrial outer membrane enzyme glycerol-3-phosphate acyltransferase esterifies an acyl-group to the sn-1 position of sn-glycerol 3-phosphate to form 1-acyl-sn-glycerol 3-phosphate (lysophosphatidic acid or LPA). Third, the enzyme 1-acyl-sn-glycerol-3-phosphate acyltransferase converts LPA into phosphatidic acid (PA or 1,2-diacyl-sn-glycerol 3-phosphate) by esterifying an acyl-group to the sn-2 position of the glycerol backbone. PA is then transferred to the inner mitochondrial membrane to continue cardiolipin synthesis. Fourth, magnesium-dependent phosphatidate cytidylyltransferase catalyzes the conversion of PA into CDP-diacylglycerol. Fifth, CDP-diacylglycerol--glycerol-3-phosphate 3-phosphatidyltransferase synthesizes phosphatidylglycerophosphate (PGP). Sixth, phosphatidylglycerophosphatase and protein-tyrosine phosphatase dephosphorylates PGP to form phosphatidylglycerol (PG). Last, cardiolipin synthase catalyzes the synthesis of cardiolipin by transferring a phosphatidyl group from a second CDP-diacylglycerol to PG. It requires a divalent metal cation cofactor.

References
PMID 16678169, PMID 21173190, PMID 22409430, PMID 18238778, PMID 24549054, PMID 7772607, PMID 14702039, PMID 17974005